chlorosalicylate degradation in an organism or community that the file does not name
Subsystem of Mada106 (Talon-Jost/SynCom), a genome-scale metabolic model of an organism or community that the file does not name. It holds 3 reactions and 6 genes.

1. 3-oxoadipate:NAD+ oxidoreductase (rxn02141_c0), EC 1.3.1.32
   H+ + NADH + Maleylacetate => NAD + 3-Oxoadipate  (cytosol)
   Genes: gnl_DSMZ_unitig_0_quiver_consensus_1021417_1022877 or gnl_DSMZ_unitig_0_quiver_consensus_1032980_1034398 or gnl_DSMZ_unitig_0_quiver_consensus_1567961_1566486 or gnl_DSMZ_unitig_0_quiver_consensus_2459018_2457528 or gnl_DSMZ_unitig_0_quiver_consensus_2879809_2881311 or gnl_DSMZ_unitig_0_quiver_consensus_3071914_3070475
   KEGG R02988; MetaNetX MNXR107871

2. 3-oxoadipate:NADP+ oxidoreductase (rxn02142_c0), EC 1.3.1.32
   H+ + NADPH + Maleylacetate => NADP + 3-Oxoadipate  (cytosol)
   Genes: gnl_DSMZ_unitig_0_quiver_consensus_1021417_1022877 or gnl_DSMZ_unitig_0_quiver_consensus_1032980_1034398 or gnl_DSMZ_unitig_0_quiver_consensus_1567961_1566486 or gnl_DSMZ_unitig_0_quiver_consensus_2459018_2457528 or gnl_DSMZ_unitig_0_quiver_consensus_2879809_2881311 or gnl_DSMZ_unitig_0_quiver_consensus_3071914_3070475
   KEGG R02989; MetaNetX MNXR107872

3. maleylacetate reductase (rxn16086_c0), EC 1.3.1.32
   H+ + NADH + 5-Methylmaleylacetate => NAD + 2-Methyl-3-oxoadipate  (cytosol)
   Genes: gnl_DSMZ_unitig_0_quiver_consensus_1021417_1022877 or gnl_DSMZ_unitig_0_quiver_consensus_1032980_1034398 or gnl_DSMZ_unitig_0_quiver_consensus_1567961_1566486 or gnl_DSMZ_unitig_0_quiver_consensus_2459018_2457528 or gnl_DSMZ_unitig_0_quiver_consensus_2879809_2881311 or gnl_DSMZ_unitig_0_quiver_consensus_3071914_3070475